sucrose degradation in Caenorhabditis elegans
Subsystem of mergedModel (LewisLabUCSD/celegans_reconciliation), a genome-scale metabolic model of Caenorhabditis elegans. It holds 7 reactions and 4 genes.

reaction | equation | compartment | EC | gene rule | PMID
R_FBA2_n: FBA2 n | fructose-1-phosphate <-> Dihydroxyacetone phosphate + D-Glyceraldehyde | nucleus | 4.1.2.13 | aldo-1 [WBGene00011474] | -
R_3_2_1_48_RXN_c: Sucrose α-glucosidase | H2O + Sucrose -> alpha-D-Glucose + Beta-D-fructose | cytosol | - | - | -
R_KHK_c: Ketohexokinase | Beta-D-fructose + ATP -> fructose-1-phosphate + ADP | cytosol | 2.7.1.3 | - | -
R_FBA2_c: FBA2 c | fructose-1-phosphate <-> Dihydroxyacetone phosphate + D-Glyceraldehyde | cytosol | 4.1.2.13 | aldo-1 [WBGene00011474] | -
R_TRIOK_c: Triokinase | D-Glyceraldehyde + ATP -> Glyceraldehyde 3-phosphate + 2 H+ + ADP | cytosol | 2.7.1.28 | - | -
R_RXN909_110_c: sucrose glucohydrolase | H2O + Sucrose <-> alpha-D-Glucose + Beta-D-fructose | cytosol | - | (aagr-2 [WBGene00019895]) or (aagr-1 [WBGene00017071]) | -
R_ALDOSE_1_EPIMERASE_RXN_c: Aldose 1-epimerase | alpha-D-Glucose <-> Beta-D-glucose | cytosol | - | C01B4.6 [WBGene00015270] | -

Genes: aldo-1, C01B4.6, aagr-2, aagr-1